One subsystem of blankName (saracardoso/Metabolic_Models), a genome-scale metabolic model of Homo sapiens: 11 reactions and 8 genes.

- H2O + pyridoxal-phosphate -> Pi + pyridoxal in the cytosol. MAR04064 (EC 3.1.3.74), encoded by SH3BP1 or ENSG00000100101 or PHOSPHO2 or KLHL23 or PDXP. PMID 1322411, 14522954. KEGG R00173; MetaNetX MNXR103368.
- ATP + pyridoxal -> ADP + H+ + pyridoxal-phosphate in the cytosol. MAR04065 (EC 2.7.1.35), encoded by PDXK. PMID 6088736. KEGG R00174; MetaNetX MNXR103361. Closed in the default model.
- H2O2 + pyridoxal -> O2 + pyridoxine in the cytosol. MAR04071 (EC 1.1.3.12, 1.4.3.5), encoded by PNPO. PMID 6088736, 9601034. Rhea 15036, 15033; KEGG R01711; MetaNetX MNXR103363. Closed in the default model.
- ATP + pyridoxine -> ADP + H+ + pyridoxine-phosphate in the cytosol. MAR04066 (EC 2.7.1.35), encoded by PDXK. PMID 6088736. KEGG R01909; MetaNetX MNXR103362. Closed in the default model.
- O2 + pyridoxine-phosphate -> H2O2 + pyridoxal-phosphate in the cytosol. MAR04067 (EC 1.4.3.5), encoded by PNPO. PMID 6088736, 9601034. KEGG R00278; MetaNetX MNXR102438.
- H2O + pyridoxine-phosphate -> Pi + pyridoxine in the cytosol. MAR08725 (EC 3.1.3.74), encoded by PHOSPHO2 or PDXP. KEGG R01911; MetaNetX MNXR102440.
- H2O + O2 + pyridoxal -> 4-pyridoxate + H2O2 in the cytosol. MAR08102 (EC 1.2.3.1), encoded by AOX1. KEGG R01709; MetaNetX MNXR103360, MNXR107137.
- ATP + pyridoxamine -> ADP + H+ + pyridoxamine-phosphate in the cytosol. MAR04068 (EC 2.7.1.35), encoded by PDXK. PMID 6088736. KEGG R02493; MetaNetX MNXR103357. Closed in the default model.
- H2O + O2 + pyridoxamine-phosphate -> H+ + H2O2 + NH3 + pyridoxal-phosphate in the cytosol. MAR04069 (EC 1.4.3.5), encoded by PNPO. PMID 6088736, 9601034. KEGG R00277; MetaNetX MNXR103355. Closed in the default model.
- H2O + pyridoxamine-phosphate -> Pi + pyridoxamine in the cytosol. MAR08724 (EC 3.1.3.74), encoded by PHOSPHO2 or PDXP. KEGG R02494; MetaNetX MNXR100763. Closed in the default model.
- H2O + O2 + pyridoxamine -> H+ + H2O2 + NH3 + pyridoxal in the cytosol. MAR04070 (EC 1.4.3.5), encoded by PNPO. PMID 6088736, 9601034. KEGG R01710; MetaNetX MNXR103367.

Genes: SH3BP1, ENSG00000100101, PHOSPHO2, KLHL23, PDXP, PDXK, PNPO, AOX1

Subsystem: Vitamin B6 metabolism